A KEGG organism pathway
Organism: Herbaspirillum seropedicae Z67 (Prokaryotes > Bacteria > Betaproteobacteria > Herbaspirillum)
The steps and any description are KEGG's general ones. This genome's genes are matched to them by orthology.

Reactions
- UDP-N-acetyl-alpha-D-glucosamine => UDP-N-acetyl-3-(1-carboxyvinyl)-D-glucosamine. Phosphoenolpyruvate + UDP-N-acetyl-alpha-D-glucosamine <=> UDP-N-acetyl-3-(1-carboxyvinyl)-D-glucosamine + Orthophosphate (R00660, EC 2.5.1.7). Catalysed by UDP-N-acetylglucosamine 1-carboxyvinyltransferase: ACP92_20335, ACP92_22480.
- UDP-N-acetyl-3-(1-carboxyvinyl)-D-glucosamine => UDP-N-acetylmuramate. UDP-N-acetylmuramate + NAD+ <=> UDP-N-acetyl-3-(1-carboxyvinyl)-D-glucosamine + NADH + H+ (R03191, EC 1.3.1.98). Catalysed by UDP-N-acetylmuramate dehydrogenase: ACP92_07160.
- UDP-N-acetylmuramate => UDP-N-acetylmuramoyl-L-alanine. ATP + UDP-N-acetylmuramate + L-Alanine <=> ADP + Orthophosphate + UDP-N-acetylmuramoyl-L-alanine (R03193, EC 6.3.2.8). Catalysed by UDP-N-acetylmuramate--alanine ligase: murC (ACP92_01670).
- UDP-N-acetylmuramoyl-L-alanine => UDP-N-acetylmuramoyl-L-alanyl-D-glutamate. ATP + UDP-N-acetylmuramoyl-L-alanine + D-Glutamate <=> ADP + Orthophosphate + UDP-N-acetylmuramoyl-L-alanyl-D-glutamate (R02783, EC 6.3.2.9). Catalysed by UDP-N-acetylmuramoylalanine--D-glutamate ligase: ACP92_01655.
- UDP-N-acetylmuramoyl-L-alanyl-gamma-D-glutamyl-L-lysine + D-Alanyl-D-alanine => UDPMurNAc(oyl-L-Ala-D-gamma-Glu-L-Lys-D-Ala-D-Ala). ATP + UDP-N-acetylmuramoyl-L-alanyl-gamma-D-glutamyl-L-lysine + D-Alanyl-D-alanine <=> ADP + Orthophosphate + UDPMurNAc(oyl-L-Ala-D-gamma-Glu-L-Lys-D-Ala-D-Ala) (R04573, EC 6.3.2.10). Catalysed by UDP-N-acetylmuramoyl-tripeptide--D-alanyl-D-alanine ligase: ACP92_01645.
- UDPMurNAc(oyl-L-Ala-D-gamma-Glu-L-Lys-D-Ala-D-Ala) + di-trans,poly-cis-Undecaprenyl phosphate => MurAc(oyl-L-Ala-D-gamma-Glu-L-Lys-D-Ala-D-Ala)-diphospho-undecaprenol. UDPMurNAc(oyl-L-Ala-D-gamma-Glu-L-Lys-D-Ala-D-Ala) + di-trans,poly-cis-Undecaprenyl phosphate <=> UMP + MurAc(oyl-L-Ala-D-gamma-Glu-L-Lys-D-Ala-D-Ala)-diphospho-undecaprenol (R05629, EC 2.7.8.13). Catalysed by phospho-N-acetylmuramoyl-pentapeptide-transferase: ACP92_01650.
- MurAc(oyl-L-Ala-D-gamma-Glu-L-Lys-D-Ala-D-Ala)-diphospho-undecaprenol => Undecaprenyl-diphospho-N-acetylmuramoyl-(N-acetylglucosamine)-L-alanyl-gamma-D-glutamyl-L-lysyl-D-alanyl-D-alanine. MurAc(oyl-L-Ala-D-gamma-Glu-L-Lys-D-Ala-D-Ala)-diphospho-undecaprenol + UDP-N-acetyl-alpha-D-glucosamine <=> Undecaprenyl-diphospho-N-acetylmuramoyl-(N-acetylglucosamine)-L-alanyl-gamma-D-glutamyl-L-lysyl-D-alanyl-D-alanine + UDP (R05662, EC 2.4.1.227). Catalysed by UDP-N-acetylglucosamine--N-acetylmuramyl-(pentapeptide) pyrophosphoryl-undecaprenol N-acetylglucosamine transferase: ACP92_01665.
- UDP-N-acetylmuramoyl-L-alanyl-D-glutamate => UDP-N-acetylmuramoyl-L-alanyl-gamma-D-glutamyl-meso-2,6-diaminopimelate. ATP + UDP-N-acetylmuramoyl-L-alanyl-D-glutamate + meso-2,6-Diaminoheptanedioate <=> ADP + Orthophosphate + UDP-N-acetylmuramoyl-L-alanyl-gamma-D-glutamyl-meso-2,6-diaminopimelate (R02788, EC 6.3.2.13). Catalysed by UDP-N-acetylmuramoyl-L-alanyl-D-glutamate--2,6-diaminopimelate ligase: ACP92_01640.
- UDP-N-acetylmuramoyl-L-alanyl-gamma-D-glutamyl-meso-2,6-diaminopimelate + D-Alanyl-D-alanine => UDP-N-acetylmuramoyl-L-alanyl-D-glutamyl-6-carboxy-L-lysyl-D-alanyl-D-alanine. ATP + UDP-N-acetylmuramoyl-L-alanyl-gamma-D-glutamyl-meso-2,6-diaminopimelate + D-Alanyl-D-alanine <=> ADP + Orthophosphate + UDP-N-acetylmuramoyl-L-alanyl-D-glutamyl-6-carboxy-L-lysyl-D-alanyl-D-alanine (R04617, EC 6.3.2.10). Catalysed by UDP-N-acetylmuramoyl-tripeptide--D-alanyl-D-alanine ligase: ACP92_01645.
- UDP-N-acetylmuramoyl-L-alanyl-D-glutamyl-6-carboxy-L-lysyl-D-alanyl-D-alanine + di-trans,poly-cis-Undecaprenyl phosphate => Undecaprenyl-diphospho-N-acetylmuramoyl-L-alanyl-D-glutamyl-meso-2,6-diaminopimeloyl-D-alanyl-D-alanine. UDP-N-acetylmuramoyl-L-alanyl-D-glutamyl-6-carboxy-L-lysyl-D-alanyl-D-alanine + di-trans,poly-cis-Undecaprenyl phosphate <=> UMP + Undecaprenyl-diphospho-N-acetylmuramoyl-L-alanyl-D-glutamyl-meso-2,6-diaminopimeloyl-D-alanyl-D-alanine (R05630, EC 2.7.8.13). Catalysed by phospho-N-acetylmuramoyl-pentapeptide-transferase: ACP92_01650.
- Undecaprenyl-diphospho-N-acetylmuramoyl-L-alanyl-D-glutamyl-meso-2,6-diaminopimeloyl-D-alanyl-D-alanine => Undecaprenyl-diphospho-N-acetylmuramoyl-(N-acetylglucosamine)-L-alanyl-D-glutamyl-meso-2,6-diaminopimeloyl-D-alanyl-D-alanine. Undecaprenyl-diphospho-N-acetylmuramoyl-L-alanyl-D-glutamyl-meso-2,6-diaminopimeloyl-D-alanyl-D-alanine + UDP-N-acetyl-alpha-D-glucosamine <=> Undecaprenyl-diphospho-N-acetylmuramoyl-(N-acetylglucosamine)-L-alanyl-D-glutamyl-meso-2,6-diaminopimeloyl-D-alanyl-D-alanine + UDP (R05032, EC 2.4.1.227). Catalysed by UDP-N-acetylglucosamine--N-acetylmuramyl-(pentapeptide) pyrophosphoryl-undecaprenol N-acetylglucosamine transferase: ACP92_01665.
- UDP-N-acetyl-3-(1-carboxyvinyl)-D-glucosamine => UDP-N-acetylmuramate. UDP-N-acetylmuramate + NADP+ <=> UDP-N-acetyl-3-(1-carboxyvinyl)-D-glucosamine + NADPH + H+ (R03192, EC 1.3.1.98). Catalysed by UDP-N-acetylmuramate dehydrogenase: ACP92_07160.
- D-Alanine <=> D-Alanyl-D-alanine. ATP + 2 D-Alanine <=> ADP + Orthophosphate + D-Alanyl-D-alanine (R01150, EC 6.3.2.4). Catalysed by D-alanine-D-alanine ligase: ACP92_01675.
- trans,trans-Farnesyl diphosphate => di-trans,poly-cis-Undecaprenyl diphosphate. trans,trans-Farnesyl diphosphate + 8 Isopentenyl diphosphate <=> di-trans,poly-cis-Undecaprenyl diphosphate + 8 Diphosphate (R06447, EC 2.5.1.31). Catalysed by undecaprenyl diphosphate synthase: ACP92_10885.
- di-trans,poly-cis-Undecaprenyl diphosphate => di-trans,poly-cis-Undecaprenyl phosphate. di-trans,poly-cis-Undecaprenyl diphosphate + H2O <=> di-trans,poly-cis-Undecaprenyl phosphate + Orthophosphate (R05627, EC 3.6.1.27). Catalysed by undecaprenyl-diphosphatase: ACP92_02455, ACP92_02460.

Other genes on the map
- ACP92_01995: peptidoglycan transglycosylase [K03814; EC 2.4.99.28]
- ACP92_06970: penicillin-binding protein [K05366; EC 2.4.99.28, 3.4.16.4]
- ACP92_20870: penicillin-binding protein [K05366; EC 2.4.99.28, 3.4.16.4]
- ACP92_14720: penicillin-binding protein [K05367; EC 2.4.99.28]
- ACP92_23310: penicillin-binding protein [K05515; EC 3.4.16.4]
- ACP92_01635: cell division protein [K03587; EC 3.4.16.4]
- ACP92_21510: cytochrome C550 [K07258; EC 3.4.16.4]
- ACP92_16870: D-alanyl-D-alanine carboxypeptidase [K07259; EC 3.4.16.4, 3.4.21.-]

The pathway described above: Peptidoglycan biosynthesis - Herbaspirillum seropedicae Z67
KEGG pathway hsz00550
Class: Metabolism > Glycan biosynthesis and metabolism

Peptidoglycan is a macromolecule made of long aminosugar strands cross-linked by short peptides. It forms the cell wall in bacteria surrounding the cytoplasmic membrane. The glycan strands are typically comprised of repeating N-acetylglucosamine (GlcNAc) and N-acetylmuramic acid (MurNAc) disaccharides. Each MurNAc is linked to a peptide of three to five amino acid residues. Disaccharide subunits are first assembled on the cytoplasmic side of the bacterial membrane on a polyisoprenoid anchor (lipid I and II). Polymerization of disaccharide subunits by transglycosylases and cross-linking of glycan strands by transpeptidases occur on the other side of the membrane. Bacterial cell wall biosynthesis inhibitors form a major class of antibiotics.
